Ribosome - Bifidobacterium breve S27
KEGG pathway bbrs03010
Organism: Bifidobacterium breve S27 (Prokaryotes > Bacteria > Actinomycetota > Bifidobacterium)
Projected from a reference pathway through KEGG orthologs, so not all of it need apply to this organism.
Class: Genetic Information Processing > Translation

Genes:
* rlpA (BS27_1719): large subunit ribosomal protein L1 [K02863]
* rplJ (BS27_1666): large subunit ribosomal protein L10 [K02864]
* rplK (BS27_1720): large subunit ribosomal protein L11 [K02867]
* rplN (BS27_1612): large subunit ribosomal protein L14 [K02874]
* rplO (BS27_1603): large subunit ribosomal protein L15 [K02876]
* rplP (BS27_1615): large subunit ribosomal protein L16 [K02878]
* rplQ (BS27_1595): large subunit ribosomal protein L17 [K02879]
* rplR (BS27_1606): large subunit ribosomal protein L18 [K02881]
* rplT (BS27_1250): large subunit ribosomal protein L20 [K02887]
* rplU (BS27_1729): large subunit ribosomal protein L21 [K02888]
* rplV (BS27_1617): large subunit ribosomal protein L22 [K02890]
* rplW (BS27_1620): large subunit ribosomal protein L23 [K02892]
* rplX (BS27_1611): large subunit ribosomal protein L24 [K02895]
* rplY (BS27_0934): large subunit ribosomal protein L25 [K02897]
* rpmA (BS27_1728): large subunit ribosomal protein L27 [K02899]
* BS27_0573: large subunit ribosomal protein L28 [K02902]
* rpmB (BS27_1699): large subunit ribosomal protein L28 [K02902]
* rpmC (BS27_1614): large subunit ribosomal protein L29 [K02904]
* rplC (BS27_1622): large subunit ribosomal protein L3 [K02906]
* rpmD (BS27_1604): large subunit ribosomal protein L30 [K02907]
* BS27_0570: large subunit ribosomal protein L31 [K02909]
* rpmE2 (BS27_1505): large subunit ribosomal protein L31 [K02909]
* rpmF (BS27_0390): large subunit ribosomal protein L32 [K02911]
* BS27_0568: large subunit ribosomal protein L32 [K02911]
* BS27_0572: large subunit ribosomal protein L33 [K02913]
* rpmG (BS27_1655): large subunit ribosomal protein L33 [K02913]
* rpmH (BS27_1916): large subunit ribosomal protein L34 [K02914]
* rpmI (BS27_1251): large subunit ribosomal protein L35 [K02916]
* BS27_0569: large subunit ribosomal protein L36 [K02919]
* rpmJ (BS27_1599): large subunit ribosomal protein L36 [K02919]
* rplD (BS27_1621): large subunit ribosomal protein L4 [K02926]
* rplE (BS27_1610): large subunit ribosomal protein L5 [K02931]
* rplL (BS27_1665): large subunit ribosomal protein L7/L12 [K02935]
* rplI (BS27_0264): large subunit ribosomal protein L9 [K02939]
* rpsA (BS27_0761): small subunit ribosomal protein S1 [K02945]
* rpsK (BS27_1597): small subunit ribosomal protein S11 [K02948]
* rpsL (BS27_0595): small subunit ribosomal protein S12 [K02950]
* rpsM (BS27_1598): small subunit ribosomal protein S13 [K02952]
* BS27_0571: small subunit ribosomal protein S14 [K02954]
* rpsN (BS27_1609): small subunit ribosomal protein S14 [K02954]
* rpsO (BS27_0360): small subunit ribosomal protein S15 [K02956]
* rpsP (BS27_0375): small subunit ribosomal protein S16 [K02959]
* rpsQ (BS27_1613): small subunit ribosomal protein S17 [K02961]
* rpsR (BS27_0263): small subunit ribosomal protein S18 [K02963]
* rpsS (BS27_1618): small subunit ribosomal protein S19 [K02965]
* rpsB (BS27_1082): small subunit ribosomal protein S2 [K02967]
* rpsC (BS27_1616): small subunit ribosomal protein S3 [K02982]
* rpsD (BS27_0895): small subunit ribosomal protein S4 [K02986]
* rpsE (BS27_1605): small subunit ribosomal protein S5 [K02988]
* rpsF (BS27_0261): small subunit ribosomal protein S6 [K02990]
* rpsG (BS27_0596): small subunit ribosomal protein S7 [K02992]
* rpsH (BS27_1608): small subunit ribosomal protein S8 [K02994]
* rpsI (BS27_1635): small subunit ribosomal protein S9 [K02996]
